Streptococcus pneumoniae TIGR4 (ModelSEED/ProjectNotebooks): Phenylalanine, tyrosine and tryptophan biosynthesis
Organism: Streptococcus pneumoniae TIGR4
19 reactions and 19 genes.
The model file names no subsystems; reactions are grouped by the subsystem or pathway that their identifiers have in BiGG, VMH, KEGG or MetaCyc, so a group may be only a fragment of its pathway.

reaction | equation | compartment | EC | gene rule | PMID
L-Aspartate:2-oxoglutarate aminotransferase | Pretyrosine + Oxaloacetate <=> Prephenate + L-Aspartate | cytosol | 2.6.1.57, 2.6.1.78 | peg_32 | -
Prephenate hydro-lyase (decarboxylating) | H+ + Prephenate => H2O + Phenylpyruvate + CO2 | cytosol | 4.2.1.51, 4.2.1.91 | peg_1274 | -
Prephenate:NAD+ oxidoreductase(decarboxylating) | NAD + Prephenate => p-hydroxyphenylpyruvate + NADH + CO2 | cytosol | 1.3.1.12 | peg_1278 | -
Prephenate:NADP+ oxidoreductase(decarboxylating) | Prephenate + NADP => p-hydroxyphenylpyruvate + CO2 + NADPH | cytosol | 1.3.1.13 | peg_1278 | -
Shikimate:NADP+ 5-oxidoreductase | NADP + Shikimate <=> H+ + 3-Dehydroshikimate + NADPH | cytosol | 1.1.1.25, 1.1.1.282 | peg_1281 | -
ATP:shikimate 3-phosphotransferase | Shikimate + ATP <=> ADP + 3-phosphoshikimate | cytosol | 2.7.1.71 | peg_1275 | -
Phosphoenolpyruvate:3-phosphoshikimate | Phosphoenolpyruvate + 3-phosphoshikimate <=> H+ + 5-O--1-Carboxyvinyl-3-phosphoshikimate + Phosphate | cytosol | 2.5.1.19 | peg_1276 | -
5-O-(1-Carboxyvinyl)-3-phosphoshikimate phosphate-lyase | 5-O--1-Carboxyvinyl-3-phosphoshikimate => H+ + Chorismate + Phosphate | cytosol | 4.2.3.5 | peg_1279 | -
Chorismate pyruvate-lyase (amino-accepting) | Chorismate + NH3 => H+ + Anthranilate + H2O + Pyruvate | cytosol | 4.1.3.27 | peg_1697 and peg_1696 | -
N-(5-Phospho-D-ribosyl)anthranilate:pyrophosphate | Anthranilate + PRPP => N-5-phosphoribosyl-anthranilate + PPi | cytosol | 2.4.2.18 | peg_1695 | -
N-(5-Phospho-beta-D-ribosyl)anthranilate ketol-isomerase | N-5-phosphoribosyl-anthranilate <=> 1-(2-carboxyphenylamino)-1-deoxyribulose 5-phosphate | cytosol | 5.3.1.24 | peg_1693 | -
1-(2-Carboxyphenylamino)-1-deoxy-D-ribulose-5-phosphate | H+ + 1-(2-carboxyphenylamino)-1-deoxyribulose 5-phosphate => H2O + CO2 + Indoleglycerol phosphate | cytosol | 4.1.1.48 | peg_1694 | -
(1S,2R)-1-C-(indol-3-yl)glycerol 3-phosphate | Indoleglycerol phosphate <=> Glyceraldehyde3-phosphate + indol | cytosol | 4.1.2.8, 4.2.1.20 | peg_1692 and peg_1691 | -
L-Serine hydro-lyase (adding indoleglycerol-phosphate) | L-Serine + indol <=> H2O + L-Tryptophan | cytosol | 4.2.1.122, 4.2.1.20 | peg_1692 and peg_1691 | -
Chorismate pyruvate-lyase (amino-accepting) | Chorismate + L-Glutamine => H+ + Anthranilate + Pyruvate + L-Glutamate | cytosol | 4.1.3.27 | peg_1697 and peg_1696 | -
Chorismate pyruvatemutase | Chorismate => Prephenate | cytosol | 5.4.99.5 | peg_1207 | -
Phosphoenolpyruvate:D-erythrose-4-phosphate | H2O + Phosphoenolpyruvate + D-Erythrose4-phosphate => H+ + DAHP + Phosphate | cytosol | 2.5.1.54, 4.1.2.15 | peg_1586 or peg_1585 or peg_1207 | -
2-Dehydro-3-deoxy-D-arabino-heptonate 7-phosphate phosphate-lyase | DAHP => H+ + 5-Dehydroquinate + Phosphate | cytosol | 4.2.3.4 | peg_1280 | -
3-Dehydroquinate hydro-lyase | 5-Dehydroquinate => H2O + 3-Dehydroshikimate | cytosol | 4.2.1.10 | peg_1282 | -